Lactobacillus crispatus strain UMNLC4 (Tjmoutinho/Lactobacillus): Tyrosine metabolism
Organism: Lactobacillus crispatus
4 reactions and 3 genes.
The model file names no subsystems; reactions are grouped by the subsystem or pathway that their identifiers have in BiGG, VMH, KEGG or MetaCyc, so a group may be only a fragment of its pathway.

1. L-tyrosine carboxy-lyase (tyramine-forming), EC 4.1.1.25, 4.1.1.28
   H+ + L-Tyrosine => CO2 + Tyramine  (cytosol)
   Genes: 47770__SBML_DOTESBML_DOT__peg_._930

2. 3,4-Dihydroxy-L-phenylalanine carboxy-lyase, EC 4.1.1.25, 4.1.1.28
   H+ + L-Dopa <=> CO2 + Dopamine  (cytosol)
   Genes: 47770__SBML_DOTESBML_DOT__peg_._930

3. 4-Hydroxyphenylpyruvate:oxygen oxidoreductase (decarboxylating), EC 1.2.3.13
   O2 + 2 p-hydroxyphenylpyruvate <=> 2 CO2 + 2 4-Hydroxyphenylacetate  (cytosol)
   Genes: 47770__SBML_DOTESBML_DOT__peg_._1998

4. 3,4-Dihydroxyphenylethyleneglycol:NAD+ oxidoreductase, EC 1.1.1.1
   NAD + 3,4-Dihydroxyphenylethyleneglycol <=> NADH + H+ + 3,4-Dihydroxymandelaldehyde  (cytosol)
   Genes: 47770__SBML_DOTESBML_DOT__peg_._1218